One subsystem of Path2Models BMID000000142569, a genome-scale metabolic model of Streptococcus suis A7: 2 reactions and 2 genes.
The model assigns no subsystems; reactions are grouped by the KEGG pathway of their KEGG reaction, so a group may be only a fragment of its pathway. Arrows are two-way because the pipeline did not curate directions.

- H(+) + NADH(2-) + acetyl-CoA(4-) <-> CoA + acetaldehyde + NAD(+) in the intracellular. acetaldehyde:NAD+ oxidoreductase (CoA-acetylating) (EC 1.2.1.10), encoded by SSUA7_0262.
- 2-Hydroxy-5-methyl-cis,cis-muconate <-> 5-methyl-2-oxo-3-hexene-1,6-dioate in the intracellular. 2-Hydroxy-5-methyl-cis,cis-muconate 2-Oxo-5-methyl-cis-muconate isomerase (EC 5.3.2.-), encoded by SSUA7_0781.

Genes: SSUA7_0262, SSUA7_0781

Subsystem: Xylene degradation